Transport [c, e] in Saccharomyces cerevisiae S288C
Subsystem of Model Exported from COBRA Toolbox (hongzhonglu/yeast_GEM_multi_omics_analysis), a genome-scale metabolic model of Saccharomyces cerevisiae S288C. It holds 199 reactions and 79 genes.

reaction | equation | compartment | EC | gene rule | PMID
ATPase, cytosolic | ATP + H2O → ADP + H+ + phosphate | cytoplasm | - | (PMP1 [YCR024C-A] and PMP2 [YEL017C-A] and PMA1 [YGL008C]) or (PMP1 [YCR024C-A] and PMP2 [YEL017C-A] and PMA2 [YPL036W]) or YND1 [YER005W] | -
(R,R)-butanediol transport | (R,R)-2,3-butanediol (s_0035) ⇌ (R,R)-2,3-butanediol (s_0036) | cytoplasm | - | - | -
2-methylbutyl transport | 2-methylbutyl acetate (s_0172) → 2-methylbutyl acetate (s_0173) | cytoplasm | - | - | -
5-formyltetrahydrofolic acid transport | 5-formyltetrahydrofolic acid (s_0320) ⇌ 5-formyltetrahydrofolic acid (s_0319) | cytoplasm | - | - | -
acetic ester transport | ethyl acetate (s_0685) → ethyl acetate (s_0686) | cytoplasm | - | - | -
ammonia transport | ammonium (s_0420) ⇌ ammonium (s_0419) | cytoplasm | - | ATO3 [YDR384C] or MEP1 [YGR121C] or MEP2 [YNL142W] or MEP3 [YPR138C] | -
D-fructose transport | D-fructose (s_0554) → D-fructose (s_0553) | cytoplasm | - | HXT15 [YDL245C] or HXT7 [YDR342C] or HXT6 [YDR343C] or HXT3 [YDR345C] or HXT13 [YEL069C] or HXT10 [YFL011W] or HXT4 [YHR092C] or HXT1 [YHR094C] or HXT5 [YHR096C] or HXT8 [YJL214W] or HXT9 [YJL219W] or HXT16 [YJR158W] or HXT2 [YMR011W] or HXT17 [YNR072W] or HXT11 [YOL156W] | -
D-galactose transport | D-galactose (s_0559) + H+ (s_0796) → D-galactose (s_0558) + H+ (s_0794) | cytoplasm | - | HXT10 [YFL011W] or HXT9 [YJL219W] or GAL2 [YLR081W] or HXT14 [YNL318C] or HXT11 [YOL156W] | -
D-mannose transport | D-mannose (s_0572) + H+ (s_0796) → D-mannose (s_0571) + H+ (s_0794) | cytoplasm | - | HXT15 [YDL245C] or HXT7 [YDR342C] or HXT1 [YHR094C] or HXT6 [YDR343C] or HXT3 [YDR345C] or HXT13 [YEL069C] or HXT10 [YFL011W] or HXT5 [YHR096C] or HXT8 [YJL214W] or HXT9 [YJL219W] or HXT16 [YJR158W] or HXT17 [YNR072W] or HXT11 [YOL156W] | -
folic acid transport | folate (s_0720) ⇌ folate (s_0719) | cytoplasm | - | - | -
glucose transport | D-glucose (s_0565) → D-glucose (s_0563) | cytoplasm | - | HXT15 [YDL245C] or MPH2 [YDL247W] or HXT7 [YDR342C] or HXT6 [YDR343C] or HXT3 [YDR345C] or STL1 [YDR536W] or HXT13 [YEL069C] or HXT10 [YFL011W] or HXT4 [YHR092C] or HXT1 [YHR094C] or HXT5 [YHR096C] or HXT8 [YJL214W] or HXT9 [YJL219W] or HXT16 [YJR158W] or MPH3 [YJR160C] or GAL2 [YLR081W] or HXT2 [YMR011W] or HXT17 [YNR072W] or HXT11 [YOL156W] or CIN10 [YDR387C] | -
glutathione transport | glutathione (s_0751) → glutathione (s_0750) | cytoplasm | - | OPT1 [YJL212C] | -
glycerol transport via channel | glycerol (s_0765) → glycerol (s_0766) | cytoplasm | - | AQY3 [YFL054C] or FPS1 [YLL043W] | -
inositol transport | H+ (s_0796) + myo-inositol (s_1154) → H+ (s_0794) + myo-inositol (s_1153) | cytoplasm | - | ITR1 [YDR497C] or ITR2 [YOL103W] | -
iron (II) transport | iron(2+) (s_0925) → iron(2+) (s_0924) | cytoplasm | - | FET4 [YMR319C] or FET3 [YMR058W] | -
isoamyl acetate transport | isoamyl acetate (s_0927) → isoamyl acetate (s_0928) | cytoplasm | - | - | -
isobutyl acetate transport | isobutyl acetate (s_0935) → isobutyl acetate (s_0936) | cytoplasm | - | - | -
L-arganine transport | H+ (s_0796) + L-arginine (s_0966) ⇌ H+ (s_0794) + L-arginine (s_0965) | cytoplasm | - | CAN1 [YEL063C] or GAP1 [YKR039W] or ALP1 [YNL270C] | -
L-asparagine transport | H+ (s_0796) + L-asparagine (s_0970) ⇌ H+ (s_0794) + L-asparagine (s_0969) | cytoplasm | - | AGP1 [YCL025C] or GNP1 [YDR508C] or GAP1 [YKR039W] or DIP5 [YPL265W] | -
L-cystine transport | H+ (s_0796) + L-cysteine (s_0982) ⇌ H+ (s_0794) + L-cysteine (s_0981) | cytoplasm | - | BAP2 [YBR068C] or TAT1 [YBR069C] or AGP1 [YCL025C] or BAP3 [YDR046C] or GNP1 [YDR508C] or GAP1 [YKR039W] or TAT2 [YOL020W] | -
L-glutamine transport | H+ (s_0796) + L-glutamine (s_1000) ⇌ H+ (s_0794) + L-glutamine (s_0999) | cytoplasm | - | AGP1 [YCL025C] or GNP1 [YDR508C] or GAP1 [YKR039W] or DIP5 [YPL265W] | -
L-isoleucine transport | H+ (s_0796) + L-isoleucine (s_1017) ⇌ H+ (s_0794) + L-isoleucine (s_1016) | cytoplasm | - | BAP2 [YBR068C] or TAT1 [YBR069C] or AGP1 [YCL025C] or BAP3 [YDR046C] or GAP1 [YKR039W] | -
L-leucine transport | H+ (s_0796) + L-leucine (s_1022) ⇌ H+ (s_0794) + L-leucine (s_1021) | cytoplasm | - | BAP2 [YBR068C] or TAT1 [YBR069C] or AGP1 [YCL025C] or BAP3 [YDR046C] or GNP1 [YDR508C] or GAP1 [YKR039W] | -
L-methionine transport | H+ (s_0796) + L-methionine (s_1030) ⇌ H+ (s_0794) + L-methionine (s_1029) | cytoplasm | - | BAP2 [YBR068C] or AGP1 [YCL025C] or BAP3 [YDR046C] or GNP1 [YDR508C] or MUP1 [YGR055W] or MUP3 [YHL036W] or GAP1 [YKR039W] | -
L-phenylalanine transport | H+ (s_0796) + L-phenylalanine (s_1033) ⇌ H+ (s_0794) + L-phenylalanine (s_1032) | cytoplasm | - | BAP2 [YBR068C] or AGP1 [YCL025C] or BAP3 [YDR046C] or GAP1 [YKR039W] or TAT2 [YOL020W] | -
L-serine transport | H+ (s_0796) + L-serine (s_1041) ⇌ H+ (s_0794) + L-serine (s_1039) | cytoplasm | - | AGP1 [YCL025C] or GNP1 [YDR508C] or AGP3 [YFL055W] or GAP1 [YKR039W] or DIP5 [YPL265W] or TMS1 [YDR105C] | -
L-threonine transport | H+ (s_0796) + L-threonine (s_1046) ⇌ H+ (s_0794) + L-threonine (s_1045) | cytoplasm | - | AGP1 [YCL025C] or GNP1 [YDR508C] or GAP1 [YKR039W] | -
L-tryptophan transport | H+ (s_0796) + L-tryptophan (s_1049) ⇌ H+ (s_0794) + L-tryptophan (s_1048) | cytoplasm | - | BAP2 [YBR068C] or TAT1 [YBR069C] or BAP3 [YDR046C] or GAP1 [YKR039W] or TAT2 [YOL020W] | -
L-tyrosine transport | H+ (s_0796) + L-tyrosine (s_1052) ⇌ H+ (s_0794) + L-tyrosine (s_1051) | cytoplasm | - | BAP2 [YBR068C] or TAT1 [YBR069C] or AGP1 [YCL025C] or BAP3 [YDR046C] or GAP1 [YKR039W] or TAT2 [YOL020W] | -
L-valine transport | H+ (s_0796) + L-valine (s_1057) ⇌ H+ (s_0794) + L-valine (s_1056) | cytoplasm | - | BAP2 [YBR068C] or TAT1 [YBR069C] or AGP1 [YCL025C] or BAP3 [YDR046C] or GAP1 [YKR039W] | -
nicotinate transport | nicotinate (s_1220) ⇌ nicotinate (s_1219) | cytoplasm | - | TNA1 [YGR260W] | -
phenethyl acetate transport | phenethyl acetate (s_1316) → phenethyl acetate (s_1317) | cytoplasm | - | - | -
phosphate transport | H+ (s_0796) + phosphate (s_1324) ⇌ H+ (s_0794) + phosphate (s_1322) | cytoplasm | - | PHO89 [YBR296C] or PHO87 [YCR037C] or PHO90 [YJL198W] or PHO84 [YML123C] or PHO91 [YNR013C] | -
potassium transport | H+ (s_0796) + potassium (s_1374) ⇌ H+ (s_0794) + potassium (s_1373) | cytoplasm | - | NHX1 [YDR456W] or TRK1 [YJL129C] | -
sodium proton antiporter | H+ (s_0796) + sodium (s_1437) ⇌ H+ (s_0794) + sodium (s_1438) | cytoplasm | - | NHX1 [YDR456W] or NHA1 [YLR138W] | -
sulfate uniport | sulphate (s_1468) → sulphate (s_1467) | cytoplasm | - | SUL1 [YBR294W] or SUL2 [YLR092W] | -
taurine transport | taurine (s_1471) ⇌ taurine (s_1472) | cytoplasm | - | - | -
thiamine transport | H+ (s_0796) + thiamine (s_1490) → H+ (s_0794) + thiamine (s_1489) | cytoplasm | - | THI7 [YLR237W] or NRT1 [YOR071C] or THI72 [YOR192C] | -
water diffusion | H2O (s_0805) ⇌ H2O (s_0803) | cytoplasm | - | AQY2 [YLL052C] or AQY1 [YPR192W] | -
2-isopropylmalate transport | 2-isopropylmalate (s_0162) ⇌ 2-isopropylmalate (s_0163) | cytoplasm | - | - | -
2-methyl-1-butanol transport | 2-methylbutanol (s_0169) ⇌ 2-methylbutanol (s_0170) | cytoplasm | - | - | -
2-methylbutanal transport | 2-methylbutanal (s_0166) ⇌ 2-methylbutanal (s_0167) | cytoplasm | - | - | -
2-methylpropanal transport | isobutyraldehyde (s_0937) ⇌ isobutyraldehyde (s_0938) | cytoplasm | - | - | -
2-phenylethanol transport | 2-phenylethanol (s_0186) ⇌ 2-phenylethanol (s_0185) | cytoplasm | - | - | -
3-methyl-oxopentanoate trasport | (S)-3-methyl-2-oxopentanoate (s_0058) ⇌ (S)-3-methyl-2-oxopentanoate (s_0056) | cytoplasm | - | - | -
3-methylbutanal transport | 3-methylbutanal (s_0234) ⇌ 3-methylbutanal (s_0235) | cytoplasm | - | - | -
4-aminobenzoate transport | 4-aminobenzoate (s_0271) ⇌ 4-aminobenzoate (s_0272) | cytoplasm | - | - | -
7,8-diaminononanoate transport | 7,8-diaminononanoate (s_0342) ⇌ 7,8-diaminononanoate (s_0341) | cytoplasm | - | - | -
acetaldehyde transport | acetaldehyde (s_0360) ⇌ acetaldehyde (s_0359) | cytoplasm | - | - | -
citrate transport | citrate (s_0523) ⇌ citrate (s_0522) | cytoplasm | - | - | -
CO2 transport | carbon dioxide (s_0456) ⇌ carbon dioxide (s_0458) | cytoplasm | - | - | -
D-glucosamine 6-phosphate uniport | alpha-D-glucosamine 6-phosphate (s_0413) ⇌ alpha-D-glucosamine 6-phosphate (s_0412) | cytoplasm | - | - | -
deoxyadenosine transport | 2'-deoxyadenosine (s_0133) → 2'-deoxyadenosine (s_0132) | cytoplasm | - | - | -
deoxycytidine transport | deoxycytidine (s_0611) → deoxycytidine (s_0610) | cytoplasm | - | - | -
deoxyguanosine transport | 2'-deoxyguanosine (s_0135) → 2'-deoxyguanosine (s_0134) | cytoplasm | - | - | -
deoxyinosine transport | 2'-deoxyinosine (s_0137) → 2'-deoxyinosine (s_0136) | cytoplasm | - | - | -
dTTP uniport | dTTP (s_0651) ⇌ dTTP (s_0650) | cytoplasm | - | - | -
ethanol transport | ethanol (s_0680) ⇌ ethanol (s_0681) | cytoplasm | - | - | -
myristate (n-C14:0) transport | myristate (s_1163) ⇌ myristate (s_1161) | cytoplasm | - | - | -
formate transport | fumarate (s_0726) ⇌ fumarate (s_0725) | cytoplasm | - | - | -
glycoaldehyde transport | glycolaldehyde (s_0776) ⇌ glycolaldehyde (s_0775) | cytoplasm | - | - | -
guanosine transport | guanosine (s_0791) → guanosine (s_0790) | cytoplasm | - | - | -
H+ diffusion | H+ (s_0796) → H+ (s_0794) | cytoplasm | - | - | -
hexadecanoate (n-C16:0) transport | palmitate (s_1288) ⇌ palmitate (s_1286) | cytoplasm | - | FAT1 [YBR041W] | -
hexadecenoate (n-C16:1) transport | palmitoleate (s_1295) ⇌ palmitoleate (s_1293) | cytoplasm | - | FAT1 [YBR041W] | -
hypoxanthine transport | hypoxanthine (s_0844) ⇌ hypoxanthine (s_0843) | cytoplasm | - | - | -
indole-3-acetaldehyde transport | indol-3-ylacetaldehyde (s_0850) ⇌ indol-3-ylacetaldehyde (s_0851) | cytoplasm | - | - | -
inosine transport | inosine (s_0857) → inosine (s_0856) | cytoplasm | - | - | -
isoamyl alcohol transport | isoamylol (s_0929) ⇌ isoamylol (s_0930) | cytoplasm | - | - | -
isobutyl alcohol transport | isobutanol (s_0932) ⇌ isobutanol (s_0933) | cytoplasm | - | - | -
L-arabinitol transport | L-arabinitol (s_0962) ⇌ L-arabinitol (s_0961) | cytoplasm | - | - | -
L-homoserine transport | L-homoserine (s_1015) ⇌ L-homoserine (s_1014) | cytoplasm | - | - | -
L-malate transport | (S)-malate (s_0067) ⇌ (S)-malate (s_0066) | cytoplasm | - | - | -
alpha-ketoglutarate/malate transporter | (S)-malate (s_0067) + 2-oxoglutarate (s_0180) ⇌ (S)-malate (s_0066) + 2-oxoglutarate (s_0181) | cytoplasm | - | - | -
2-oxoglutarate transport | 2-oxoglutarate (s_0181) ⇌ 2-oxoglutarate (s_0180) | cytoplasm | - | - | -
L-sorbose transport | L-sorbose (s_1044) ⇌ L-sorbose (s_1043) | cytoplasm | - | HXT15 [YDL245C] or HXT7 [YDR342C] or HXT6 [YDR343C] or HXT3 [YDR345C] or HXT13 [YEL069C] or HXT10 [YFL011W] or HXT4 [YHR092C] or HXT5 [YHR096C] or HXT8 [YJL214W] or HXT9 [YJL219W] or HXT16 [YJR158W] or HXT17 [YNR072W] or HXT11 [YOL156W] | -
NMN transport | NMN (s_1225) → NMN (s_1224) | cytoplasm | - | - | -
O2 transport | oxygen (s_1277) ⇌ oxygen (s_1275) | cytoplasm | - | - | -
octadecanoate (n-C18:0) transport | stearate (s_1450) ⇌ stearate (s_1449) | cytoplasm | - | FAT1 [YBR041W] | -
oxaloacetate transport | oxaloacetate (s_1271) ⇌ oxaloacetate (s_1272) | cytoplasm | - | - | -
oxidized glutathione uniport | glutathione disulfide (s_0755) → glutathione disulfide (s_0754) | cytoplasm | - | OPT1 [YJL212C] | -
PAP uniport | adenosine 3',5'-bismonophosphate (s_0391) ⇌ adenosine 3',5'-bismonophosphate (s_0390) | cytoplasm | - | - | -
phenylacetaldehyde transport | phenylacetaldehyde (s_1318) ⇌ phenylacetaldehyde (s_1319) | cytoplasm | - | - | -
succinate transport | succinate (s_1459) ⇌ succinate (s_1458) | cytoplasm | - | - | -
thymidine transport | thymidine (s_1494) ⇌ thymidine (s_1493) | cytoplasm | - | - | -
tryptophol transport | tryptophol (s_1529) ⇌ tryptophol (s_1530) | cytoplasm | - | - | -
xanthine transport | 9H-xanthine (s_0358) ⇌ 9H-xanthine (s_0357) | cytoplasm | - | - | -
xanthosine transport | xanthosine (s_1564) → xanthosine (s_1563) | cytoplasm | - | - | -
xylitol transport | xylitol (s_1567) ⇌ xylitol (s_1566) | cytoplasm | - | HXT15 [YDL245C] or FPS1 [YLL043W] | -
14-demethyllanosterol transport | 14-demethyllanosterol (s_2766) ⇌ 14-demethyllanosterol (s_0122) | cytoplasm | - | - | -
ergosta-5,7,22,24(28)-tetraen-3beta-ol transport | ergosta-5,7,22,24(28)-tetraen-3beta-ol (s_2768) ⇌ ergosta-5,7,22,24(28)-tetraen-3beta-ol (s_0662) | cytoplasm | - | - | -
octanoate (n-C8:0) transport | octanoate (s_1250) ⇌ octanoate (s_1248) | cytoplasm | - | - | -
decanoate (n-C10:0) transport | decanoate (s_0597) ⇌ decanoate (s_0595) | cytoplasm | - | - | -
laurate (n-C12:0) transport | laurate (s_1067) ⇌ laurate (s_1065) | cytoplasm | - | FAT1 [YBR041W] | -
octadecenoate (n-C18:1) transport | oleate (s_2826) ⇌ oleate (s_1260) | cytoplasm | - | FAT1 [YBR041W] | -
Broad-range acid phosphatase DET1 (EC 3.1.3.-) (Decreased ergosterol transport protein 1) | ATP + H2O + sterols ⇌ ADP + H+ + phosphate + sterols | cytoplasm | - | DET1 [YDR051C] or YOL075C | -
Protein PNS1 (pH nine-sensitive protein 1) | choline (s_0512) ⇌ choline (s_0513) | cytoplasm | - | PNS1 [YOR161C] | -
glycerol 2-phosphate(2-) transport | glycerol 2-phosphate(2-) (s_4063) ⇌ glycerol 2-phosphate(2-) (s_4062) | cytoplasm | - | - | -
L-Threonine phosphate transport in via proton symport | H+ (s_0796) + O-phospho-L-threonine (s_4065) ⇌ H+ (s_0794) + O-phospho-L-threonine (s_4064) | cytoplasm | - | - | -
Guanosine transport via proton symport | H+ (s_0796) + guanosine 2'-monophosphate (s_4067) ⇌ H+ (s_0794) + guanosine 2'-monophosphate (s_4066) | cytoplasm | - | - | -
Guanosine transport via proton symport(for 3'-GMP) | H+ (s_0796) + 3'-GMP (s_4069) ⇌ H+ (s_0794) + 3'-GMP (s_4068) | cytoplasm | - | - | -
2-Phosphoglycolate transport in/out via proton symport | H+ (s_0796) + 2-phosphoglycolate (s_4070) ⇌ H+ (s_0794) + 2-phosphoglycolate (s_4071) | cytoplasm | - | - | -
cysteamine S-phosphate transport via proton symport | cysteamine S-phosphate (s_4075) ⇌ cysteamine S-phosphate (s_4072) | cytoplasm | - | - | -
2-aminobutyrate transport | H+ (s_0796) + 2-aminobutanoate (s_4080) ⇌ H+ (s_0794) + 2-aminobutanoate (s_4079) | cytoplasm | - | - | -
Uridine 2'-phosphate transport in via proton symport | H+ (s_0796) + uridine 2'-phosphate (s_4082) ⇌ H+ (s_0794) + uridine 2'-phosphate (s_4081) | cytoplasm | - | - | -
3'-UMP transport in via proton symport | H+ (s_0796) + 3'-UMP (s_4084) ⇌ H+ (s_0794) + 3'-UMP (s_4083) | cytoplasm | - | - | -
Gly-Met transport via proton symport | H+ (s_0796) + Gly-Met (s_4085) ⇌ H+ (s_0794) + Gly-Met (s_4086) | cytoplasm | - | DAL5 [YJR152W] or PTR2 [YKR093W] | -
N-phosphocreatine transport | H+ (s_0796) + N-phosphocreatine (s_4090) ⇌ H+ (s_0794) + N-phosphocreatine (s_4088) | cytoplasm | - | - | -
creatinine transport | H+ (s_0796) + creatinine (s_4091) ⇌ H+ (s_0794) + creatinine (s_4089) | cytoplasm | - | - | -
L-arginine phosphate transport in/out via proton symport | H+ (s_0796) + N(omega)-phospho-L-arginine (s_4093) ⇌ H+ (s_0794) + N(omega)-phospho-L-arginine (s_4092) | cytoplasm | - | - | -
Tripolyphosphate transport in via proton symport | H+ (s_0796) + triphosphate (s_4099) ⇌ H+ (s_0794) + triphosphate (s_4098) | cytoplasm | - | - | -
Cytidine- 2'- Monophosphate transport in via proton symport | H+ (s_0796) + cytidine 2'-phosphate (s_4101) ⇌ H+ (s_0794) + cytidine 2'-phosphate (s_4100) | cytoplasm | - | - | -
2',3'-Cyclic UMP transport in via proton symport | H+ (s_0796) + 2',3'-cyclic UMP (s_4103) ⇌ H+ (s_0794) + 2',3'-cyclic UMP (s_4102) | cytoplasm | - | - | -
3-Sulfino-L-alanine transport via proton antiport | H+ (s_0796) + 3-sulfino-L-alanine (s_4105) ⇌ H+ (s_0794) + 3-sulfino-L-alanine (s_4104) | cytoplasm | - | - | -
3AMP transport via diffusion (extracellular to periplasm) | 3'-AMP (s_4107) ⇌ 3'-AMP (s_4106) | cytoplasm | - | - | -
Palatinose transport in via proton symport | H+ (s_0796) + 6-O-alpha-D-glucopyranosyl-D-fructofuranose (s_4109) ⇌ H+ (s_0794) + 6-O-alpha-D-glucopyranosyl-D-fructofuranose (s_4108) | cytoplasm | - | - | -
Acetylcysteine transport via proton symport | H+ (s_0796) + N-acetyl-L-cysteine (s_4111) ⇌ H+ (s_0794) + N-acetyl-L-cysteine (s_4110) | cytoplasm | - | - | -
etrathionate transport via diffusion | tetrathionate (s_4114) ⇌ tetrathionate (s_4112) | cytoplasm | - | - | -
5-Dehydro-D-gluconate transport via proton symport | H+ (s_0796) + 5-dehydro-D-gluconate (s_4118) ⇌ H+ (s_0794) + 5-dehydro-D-gluconate (s_4117) | cytoplasm | - | - | -
ala-L-asp-L transport via proton symport | H+ (s_0796) + Ala-Asp (s_4119) ⇌ H+ (s_0794) + Ala-Asp (s_4120) | cytoplasm | - | DAL5 [YJR152W] or PTR2 [YKR093W] | -
2',3'-Cyclic CMP transport in via proton symport | H+ (s_0796) + 2',3'-cyclic CMP (s_4127) ⇌ H+ (s_0794) + 2',3'-cyclic CMP (s_4126) | cytoplasm | - | - | -
Methanol diffusion | methanol (s_4123) → methanol (s_4124) | cytoplasm | - | - | -
alpha-Methyl-D-glucoside transport via proton symport | H+ (s_0796) + methyl alpha-D-glucopyranoside (s_4125) ⇌ H+ (s_0794) + methyl alpha-D-glucopyranoside (s_4122) | cytoplasm | - | - | -
D-tagatose uptake via diffusion | D-tagatose (s_4130) ⇌ D-tagatose (s_4128) | cytoplasm | - | HXT15 [YDL245C] or HXT7 [YDR342C] or HXT6 [YDR343C] or HXT3 [YDR345C] or HXT13 [YEL069C] or HXT10 [YFL011W] or HXT4 [YHR092C] or HXT1 [YHR094C] or HXT5 [YHR096C] or HXT8 [YJL214W] or HXT9 [YJL219W] or HXT16 [YJR158W] or HXT2 [YMR011W] or HXT17 [YNR072W] or HXT11 [YOL156W] | -
Ala-Gln transport via proton symport | H+ (s_0796) + Ala-Gln (s_4034) ⇌ H+ (s_0794) + Ala-Gln (s_4035) | cytoplasm | - | DAL5 [YJR152W] or PTR2 [YKR093W] | -
Ala-Thr transport via proton symport (extracellular to cytosol) | H+ (s_0796) + Ala-Thr (s_4040) ⇌ H+ (s_0794) + Ala-Thr (s_4041) | cytoplasm | - | DAL5 [YJR152W] or PTR2 [YKR093W] | -
Gly-Asn transport via proton symport (extracellular to cytosol) | H+ (s_0796) + Gly-Asn (s_4053) ⇌ H+ (s_0794) + Gly-Asn (s_4054) | cytoplasm | - | DAL5 [YJR152W] or PTR2 [YKR093W] | -
glycerol 1-phosphate transport | glycerol 1-phosphate (s_4049) ⇌ glycerol 1-phosphate (s_4048) | cytoplasm | - | - | -
D-O-Phosphoserine transport in/out via proton symport | H+ (s_0796) + O-phosphonatooxy-D-serine(2-) (s_4078) ⇌ H+ (s_0794) + O-phosphonatooxy-D-serine(2-) (s_4077) | cytoplasm | - | - | -
L-alanyl-L-glutamate transport in via proton symport | H+ (s_0796) + Ala-Glu (s_4037) ⇌ H+ (s_0794) + Ala-Glu (s_4038) | cytoplasm | - | DAL5 [YJR152W] or PTR2 [YKR093W] | -
L-Cysteate transport via proton symport | H+ (s_0796) + L-cysteate (s_4139) ⇌ H+ (s_0794) + L-cysteate (s_4138) | cytoplasm | - | - | -
2-Hydroxyethanesulfonate transport via proton symport | H+ (s_0796) + 2-hydroxyethane-1-sulfonate (s_4116) ⇌ H+ (s_0794) + 2-hydroxyethane-1-sulfonate (s_4115) | cytoplasm | - | - | -
3-Oxalomalate transport via proton symport | H+ (s_0796) + 3-oxalomalate(3-) (s_4137) ⇌ H+ (s_0794) + 3-oxalomalate(3-) (s_4136) | cytoplasm | - | - | -
Gly-Gln transport via proton symport | H+ (s_0796) + Gly-Gln (s_4056) ⇌ H+ (s_0794) + Gly-Gln (s_4057) | cytoplasm | - | DAL5 [YJR152W] or PTR2 [YKR093W] | -
N-Acetylmethionine transport via proton symport | H+ (s_0796) + N(alpha)-acetyl-L-methionine (s_4135) ⇌ H+ (s_0794) + N(alpha)-acetyl-L-methionine (s_4134) | cytoplasm | - | - | -
Phosphotyrosine transport via proton symport | H+ (s_0796) + O(4)-phospho-L-tyrosine (s_4097) ⇌ H+ (s_0794) + O(4)-phospho-L-tyrosine (s_4096) | cytoplasm | - | - | -
Ala-His transport via proton symport | H+ (s_0796) + Ala-His (s_4050) ⇌ H+ (s_0794) + Ala-His (s_4051) | cytoplasm | - | DAL5 [YJR152W] or PTR2 [YKR093W] | -
thymidine 3-monophosphate transport | thymidine 3'-monophosphate (s_4045) ⇌ thymidine 3'-monophosphate (s_4044) | cytoplasm | - | - | -
thymidine 5-monophosphate transport | thymidine 5'-monophosphate (s_4047) ⇌ thymidine 5'-monophosphate (s_4046) | cytoplasm | - | - | -
Gly-Glu transport via proton symport (extracellular to cytosol) | H+ (s_0796) + Gly-Glu (s_4059) ⇌ H+ (s_0794) + Gly-Glu (s_4060) | cytoplasm | - | DAL5 [YJR152W] or PTR2 [YKR093W] | -
23cGMP transport via diffusion (extracellular to periplasm) | 2',3'-cyclic GMP (s_4095) ⇌ 2',3'-cyclic GMP (s_4094) | cytoplasm | - | - | -
D-Glycerate 2-phosphate transport in/out via proton symport | H+ (s_0796) + 2-phospho-D-glyceric acid (s_4141) ⇌ 2-phospho-D-glyceric acid (s_0188) + H+ (s_0794) | cytoplasm | - | - | -
3-Phospho-D-glycerate transport in/out via proton symport | H+ (s_0796) + 3-phosphonato-D-glycerate(3-) (s_4142) ⇌ 3-phosphonato-D-glycerate(3-) (s_0260) + H+ (s_0794) | cytoplasm | - | - | -
D-glucose 1-phosphate transport via diffusion | D-glucose 1-phosphate (s_4145) ⇌ D-glucose 1-phosphate (s_0567) | cytoplasm | - | - | -
carbamoyl phosphate nuclear transport via diffusion | carbamoyl phosphate (s_4146) ⇌ carbamoyl phosphate (s_0455) | cytoplasm | - | - | -
Met-Ala transport via proton symport (extracellular to cytosol) | H+ (s_0796) + Met-Ala (s_4143) ⇌ H+ (s_0794) + Met-Ala (s_4144) | cytoplasm | - | DAL5 [YJR152W] or PTR2 [YKR093W] | -
O-Phospho-L-serine transport in via proton symport | H+ (s_0796) + 3-phospho-serine (s_4147) ⇌ 3-phospho-serine (s_0259) + H+ (s_0794) | cytoplasm | - | - | -
GMP transport via proton symport | H+ (s_0796) + GMP (s_4148) ⇌ GMP (s_0782) + H+ (s_0794) | cytoplasm | - | - | -
myo-inositol phosphate transport via diffusion (extracellular to periplasm) | myo-inositol hexakisphosphate (s_4149) ⇌ myo-inositol hexakisphosphate (s_1158) | cytoplasm | - | - | -
D-glucose 6-phosphate transport | D-glucose 6-phosphate (s_4150) ⇌ D-glucose 6-phosphate (s_0568) | cytoplasm | - | - | -
UMP transport | UMP (s_4151) ⇌ UMP (s_1545) | cytoplasm | - | - | -
Phosphoenolpyruvate transport in via proton symport | H+ (s_0796) + phosphoenolpyruvate (s_4152) ⇌ H+ (s_0794) + phosphoenolpyruvate (s_1360) | cytoplasm | - | - | -
Mannose 6-phosphate transport via diffusion (extracellular to periplasm) | D-mannose 6-phosphate (s_4153) ⇌ D-mannose 6-phosphate (s_0574) | cytoplasm | - | - | -
6-Phospho-D-gluconate transport in/out via proton symport | H+ (s_0796) + 6-phospho-D-gluconate (s_4155) ⇌ 6-phospho-D-gluconate (s_0340) + H+ (s_0794) | cytoplasm | - | - | -
MAN1P transport in/out via proton symport | H+ (s_0796) + D-mannose 1-phosphate (s_4156) ⇌ D-mannose 1-phosphate (s_0573) + H+ (s_0794) | cytoplasm | - | - | -
Pyrophosphate transport in via proton symport | 2 H+ (s_0796) + diphosphate (s_4157) ⇌ diphosphate (s_0633) + 2 H+ (s_0794) | cytoplasm | - | - | -
Choline phosphate intracellular transport | choline phosphate (s_4158) ⇌ choline phosphate (s_0514) | cytoplasm | - | - | -
thiosulfate transport | thiosulfate (s_4159) ⇌ thiosulfate (s_4113) | cytoplasm | - | - | -
AMP transport in/out via proton symport | H+ (s_0796) + AMP (s_4160) ⇌ AMP (s_0423) + H+ (s_0794) | cytoplasm | - | - | -
23cAMP transport via diffusion (extracellular to periplasm) | 2',3'-cyclic AMP (s_4161) ⇌ 2',3'-cyclic AMP (s_0131) | cytoplasm | - | - | -
Adenosine- 2'-Monophosphate transport in via proton symport | H+ (s_0796) + adenosine 2'-phosphate (s_4162) ⇌ adenosine 2'-phosphate (s_0389) + H+ (s_0794) | cytoplasm | - | - | -
CMP transport in/out via proton symport | H+ (s_0796) + CMP (s_4163) ⇌ CMP (s_0526) + H+ (s_0794) | cytoplasm | - | - | -
D-glucosamine transport via diffusion (extracellular to periplasm) | D-Glucosamine (s_4164) ⇌ D-Glucosamine (s_3953) | cytoplasm | - | - | -
Dihydroxyacetone transport via facilitated diffusion | glycerone (s_4167) ⇌ glycerone (s_0771) | cytoplasm | - | - | -
Ala-Leu transport via proton symport (extracellular to cytosol) | H+ (s_0796) + Ala-Leu (s_4168) ⇌ H+ (s_0794) + Ala-Leu (s_4169) | cytoplasm | - | DAL5 [YJR152W] or PTR2 [YKR093W] | -
L-alanylglycine transport via proton antiport | H+ (s_0796) + Ala-Gly (s_4170) ⇌ H+ (s_0794) + Ala-Gly (s_4171) | cytoplasm | - | DAL5 [YJR152W] or PTR2 [YKR093W] | -
N-acetyl-L-glutamate transport | N-acetyl-L-glutamate (s_4172) ⇌ N-acetyl-L-glutamate (s_4173) | cytoplasm | - | - | -
Lipoamide transport via proton symport | H+ (s_0796) + lipoamide (s_4174) ⇌ H+ (s_0794) + lipoamide (s_4175) | cytoplasm | - | - | -
L-methionine S-oxide transport via diffusion (extracellular) | L-Methionine S-oxide (s_4176) ⇌ L-Methionine S-oxide (s_3837) | cytoplasm | - | - | -
Cysteamine transport via proton antiport | H+ (s_0796) + cysteamine (s_4074) ⇌ H+ (s_0794) + cysteamine (s_4073) | cytoplasm | - | - | -
Ca(2+) transport | H+ (s_0796) + Ca(2+) (s_4199) ⇌ H+ (s_0794) + Ca(2+) (s_3880) | cytoplasm | - | SMF1 [YOL122C] | -
chloride transport | chloride (s_4200) ⇌ chloride (s_3778) | cytoplasm | - | BOR1 [YNL275W] | -
Cu2(+) transport | H+ (s_0796) + Cu2(+) (s_4201) ⇌ H+ (s_0794) + Cu2(+) (s_4019) | cytoplasm | - | SMF1 [YOL122C] | -
Mn(2+) transport | H+ (s_0796) + Mn(2+) (s_4202) ⇌ H+ (s_0794) + Mn(2+) (s_3801) | cytoplasm | - | ALR1 [YOL130W] | -
Zn(2+) transport | H+ (s_0796) + Zn(2+) (s_4203) ⇌ H+ (s_0794) + Zn(2+) (s_3822) | cytoplasm | - | ZRT1 [YGL255W] or ZRT2 [YLR130C] | -
Mg(2+) transport | H+ (s_0796) + Mg(2+) (s_4204) ⇌ H+ (s_0794) + Mg(2+) (s_4013) | cytoplasm | - | HIP1 [YGR191W] or ALR1 [YOL130W] | -
ethyl hexanoate transport | ethyl hexanoate (s_4221) ⇌ ethyl hexanoate (s_4226) | cytoplasm | - | - | -
ethyl octanoate transport | ethyl octanoate (s_4222) ⇌ ethyl octanoate (s_4227) | cytoplasm | - | - | -
ethyl butanoate transport | ethyl butanoate (s_4223) ⇌ ethyl butanoate (s_4228) | cytoplasm | - | - | -
hexyl acetate transport | hexyl acetate (s_4224) → hexyl acetate (s_4229) | cytoplasm | - | - | -
ethyl decanoate transport | ethyl decanoate (s_4225) → ethyl decanoate (s_4230) | cytoplasm | - | - | -
propanal transport, cytosol | propanal (s_4232) ⇌ propanal (s_4236) | cytoplasm | - | - | -
1-propyl alcohol transport, cytosol | propanol (s_4233) ⇌ propanol (s_4237) | cytoplasm | - | - | -
methional transport, cytosol | methional (s_4238) ⇌ methional (s_4242) | cytoplasm | - | - | -
methionol transport, cytosol | methionol (s_4239) ⇌ methionol (s_4243) | cytoplasm | - | - | -
(4-hydroxyphenyl)acetaldehyde transport, cytosol | (4-hydroxyphenyl)acetaldehyde (s_4244) ⇌ (4-hydroxyphenyl)acetaldehyde (s_4248) | cytoplasm | - | - | -
tyrosol transport, cytosol | tyrosol (s_4245) ⇌ tyrosol (s_4249) | cytoplasm | - | - | -
tyrosyl acetate transport | tyrosyl acetate (s_4254) → tyrosyl acetate (s_4255) | cytoplasm | - | - | -
methionyl acetate transport | methionyl acetate (s_4256) → methionyl acetate (s_4257) | cytoplasm | - | - | -
propyl acetate transport | propyl acetate (s_4258) → propyl acetate (s_4259) | cytoplasm | - | - | -
ethyl-(2S)-lactate transport | ethyl (2S)-lactate (s_4271) ⇌ ethyl (2S)-lactate (s_4270) | cytoplasm | - | - | -
ethyl-(2R)-lactate transport | ethyl (2R)-lactate (s_4273) ⇌ ethyl (2R)-lactate (s_4272) | cytoplasm | - | - | -
diethyl-succinate transport | diethyl succinate (s_4274) ⇌ diethyl succinate (s_4275) | cytoplasm | - | - | -
monoethyl-succinate transport | monoethyl succinate (s_4276) ⇌ monoethyl succinate (s_4277) | cytoplasm | - | - | -
ethyl-benzoate transport | ethyl benzoate (s_4278) ⇌ ethyl benzoate (s_4279) | cytoplasm | - | - | -
ethyl-pyruvate transport | ethyl pyruvate (s_4280) ⇌ ethyl pyruvate (s_4281) | cytoplasm | - | - | -
benzyl-acetate transport | benzyl acetate (s_4288) ⇌ benzyl acetate (s_4289) | cytoplasm | - | - | -
ethyl-isobutyrate transport | ethyl isobutyrate (s_4286) ⇌ ethyl isobutyrate (s_4287) | cytoplasm | - | - | -
ethyl-2-methylbutyrate transport | ethyl 2-methylbutyrate (s_4283) ⇌ ethyl 2-methylbutyrate (s_4284) | cytoplasm | - | - | -

Genes: PMP1, PMP2, PMA1, PMA2, YND1, ATO3, MEP1, MEP2, MEP3, HXT15, HXT7, HXT6, HXT3, HXT13, HXT10, HXT4, HXT1, HXT5, HXT8, HXT9, HXT16, HXT2, HXT17, HXT11, GAL2, HXT14, MPH2, STL1, MPH3, CIN10, OPT1, AQY3, FPS1, ITR1, ITR2, FET4, FET3, CAN1, GAP1, ALP1, AGP1, GNP1, DIP5, BAP2, TAT1, BAP3, TAT2, MUP1, MUP3, AGP3, TMS1, TNA1, PHO89, PHO87, PHO90, PHO84, PHO91, NHX1, TRK1, NHA1, SUL1, SUL2, THI7, NRT1, THI72, AQY2, AQY1, FAT1, DET1, YOL075C, PNS1, DAL5, PTR2, SMF1, BOR1, ALR1, ZRT1, ZRT2, HIP1